A KEGG organism pathway
Organism: Dietzia lutea (Prokaryotes > Bacteria > Actinomycetota > Dietzia)
Projected from a reference pathway through KEGG orthologs, so not all of it need apply to this organism.

## Reaction sequence 1
1) Pyruvate => (S)-2-Acetolactate. (S)-2-Acetolactate + CO2 <=> 2 Pyruvate (R00226, EC 2.2.1.6). Catalysed by acetolactate synthase I/II/III large subunit: A6035_09190; acetolactate synthase I/III small subunit: A6035_09185.
2) (S)-2-Acetolactate <=> 3-Hydroxy-3-methyl-2-oxobutanoic acid (R05071, EC 1.1.1.86). Catalysed by ketol-acid reductoisomerase: A6035_09180.
3) 3-Hydroxy-3-methyl-2-oxobutanoic acid => (R)-2,3-Dihydroxy-3-methylbutanoate. (R)-2,3-Dihydroxy-3-methylbutanoate + NADP+ <=> 3-Hydroxy-3-methyl-2-oxobutanoic acid + NADPH + H+ (R04440, EC 1.1.1.86). Catalysed by ketol-acid reductoisomerase: A6035_09180.
Alternative to steps 2-3: (S)-2-Acetolactate => (R)-2,3-Dihydroxy-3-methylbutanoate. (R)-2,3-Dihydroxy-3-methylbutanoate + NADP+ <=> (S)-2-Acetolactate + NADPH + H+ (R04439, EC 1.1.1.86). Catalysed by ketol-acid reductoisomerase: A6035_09180.
4) (R)-2,3-Dihydroxy-3-methylbutanoate => 3-Methyl-2-oxobutanoic acid. (R)-2,3-Dihydroxy-3-methylbutanoate <=> 3-Methyl-2-oxobutanoic acid + H2O (R04441, EC 4.2.1.9). Catalysed by dihydroxy-acid dehydratase: A6035_09205, A6035_09835.
5) 3-Methyl-2-oxobutanoic acid <=> L-Valine. L-Valine + 2-Oxoglutarate <=> 3-Methyl-2-oxobutanoic acid + L-Glutamate (R01214, EC 2.6.1.42). Catalysed by branched-chain amino acid aminotransferase: A6035_06215.
6) New starting compound: 2-Oxobutanoate => (S)-2-Aceto-2-hydroxybutanoate. Pyruvate + 2-Oxobutanoate <=> (S)-2-Aceto-2-hydroxybutanoate + CO2 (R08648, EC 2.2.1.6). Catalysed by acetolactate synthase I/II/III large subunit: A6035_09190; acetolactate synthase I/III small subunit: A6035_09185.
7) (S)-2-Aceto-2-hydroxybutanoate <=> (R)-3-Hydroxy-3-methyl-2-oxopentanoate (R05069, EC 1.1.1.86). Catalysed by ketol-acid reductoisomerase: A6035_09180.
8) (R)-3-Hydroxy-3-methyl-2-oxopentanoate => (R)-2,3-Dihydroxy-3-methylpentanoate. (R)-2,3-Dihydroxy-3-methylpentanoate + NADP+ <=> (R)-3-Hydroxy-3-methyl-2-oxopentanoate + NADPH + H+ (R05068, EC 1.1.1.86). Catalysed by ketol-acid reductoisomerase: A6035_09180.
9) (R)-2,3-Dihydroxy-3-methylpentanoate => (S)-3-Methyl-2-oxopentanoic acid. (R)-2,3-Dihydroxy-3-methylpentanoate <=> (S)-3-Methyl-2-oxopentanoic acid + H2O (R05070, EC 4.2.1.9). Catalysed by dihydroxy-acid dehydratase: A6035_09205, A6035_09835.
10) (S)-3-Methyl-2-oxopentanoic acid <=> L-Isoleucine. L-Isoleucine + 2-Oxoglutarate <=> (S)-3-Methyl-2-oxopentanoic acid + L-Glutamate (R02199, EC 2.6.1.42). Catalysed by branched-chain amino acid aminotransferase: A6035_06215.

## Reaction sequence 2
1) L-Aspartate => 4-Phospho-L-aspartate. ATP + L-Aspartate <=> ADP + 4-Phospho-L-aspartate (R00480, EC 2.7.2.4). Catalysed by aspartate kinase: A6035_02360.
2) 4-Phospho-L-aspartate => L-Aspartate 4-semialdehyde. L-Aspartate 4-semialdehyde + Orthophosphate + NADP+ <=> 4-Phospho-L-aspartate + NADPH + H+ (R02291, EC 1.2.1.11). Catalysed by aspartate-semialdehyde dehydrogenase: A6035_02375.
3) L-Aspartate 4-semialdehyde => (2S,4S)-4-Hydroxy-2,3,4,5-tetrahydrodipicolinate. L-Aspartate 4-semialdehyde + Pyruvate <=> (2S,4S)-4-Hydroxy-2,3,4,5-tetrahydrodipicolinate + H2O (R10147, EC 4.3.3.7). Catalysed by 4-hydroxy-tetrahydrodipicolinate synthase: A6035_08665, A6035_15435, A6035_16230.
4) (2S,4S)-4-Hydroxy-2,3,4,5-tetrahydrodipicolinate => 2,3,4,5-Tetrahydrodipicolinate. 2,3,4,5-Tetrahydrodipicolinate + NAD+ + H2O <=> (2S,4S)-4-Hydroxy-2,3,4,5-tetrahydrodipicolinate + NADH + H+ (R04198, EC 1.17.1.8). Catalysed by 4-hydroxy-tetrahydrodipicolinate reductase: A6035_08685. Alternatively: 2,3,4,5-Tetrahydrodipicolinate + NADP+ + H2O <=> (2S,4S)-4-Hydroxy-2,3,4,5-tetrahydrodipicolinate + NADPH + H+ (R04199, EC 1.17.1.8). Catalysed by 4-hydroxy-tetrahydrodipicolinate reductase: A6035_08685.
5) 2,3,4,5-Tetrahydrodipicolinate => N-Succinyl-2-L-amino-6-oxoheptanedioate. Succinyl-CoA + 2,3,4,5-Tetrahydrodipicolinate + H2O <=> CoA + N-Succinyl-2-L-amino-6-oxoheptanedioate (R04365, EC 2.3.1.117). Catalysed by 2,3,4,5-tetrahydropyridine-2,6-dicarboxylate N-succinyltransferase: A6035_09645.
6) N-Succinyl-2-L-amino-6-oxoheptanedioate => N-Succinyl-LL-2,6-diaminoheptanedioate. N-Succinyl-LL-2,6-diaminoheptanedioate + 2-Oxoglutarate <=> N-Succinyl-2-L-amino-6-oxoheptanedioate + L-Glutamate (R04475, EC 2.6.1.17). Catalysed by acetylornithine/N-succinyldiaminopimelate aminotransferase: A6035_07080; N-succinyldiaminopimelate aminotransferase: A6035_15205.
7) N-Succinyl-LL-2,6-diaminoheptanedioate => LL-2,6-Diaminoheptanedioate. N-Succinyl-LL-2,6-diaminoheptanedioate + H2O <=> Succinate + LL-2,6-Diaminoheptanedioate (R02734, EC 3.5.1.18). Catalysed by succinyl-diaminopimelate desuccinylase: A6035_09640.
8) LL-2,6-Diaminoheptanedioate <=> meso-2,6-Diaminoheptanedioate (R02735, EC 5.1.1.7). Catalysed by diaminopimelate epimerase: A6035_08570.
9) meso-2,6-Diaminoheptanedioate => L-Lysine. meso-2,6-Diaminoheptanedioate <=> L-Lysine + CO2 (R00451, EC 4.1.1.20). Catalysed by diaminopimelate decarboxylase: A6035_09450.

## Reaction sequence 3
1) Glycerone phosphate <=> D-Glyceraldehyde 3-phosphate. D-Glyceraldehyde 3-phosphate <=> Glycerone phosphate (R01015, EC 5.3.1.1). Catalysed by triosephosphate isomerase (TIM): A6035_08105.
2) D-Glyceraldehyde 3-phosphate <=> 3-Phospho-D-glyceroyl phosphate. D-Glyceraldehyde 3-phosphate + Orthophosphate + NAD+ <=> 3-Phospho-D-glyceroyl phosphate + NADH + H+ (R01061, EC 1.2.1.12). Catalysed by glyceraldehyde 3-phosphate dehydrogenase (phosphorylating): A6035_08115.
3) 3-Phospho-D-glyceroyl phosphate <=> 3-Phospho-D-glycerate. ATP + 3-Phospho-D-glycerate <=> ADP + 3-Phospho-D-glyceroyl phosphate (R01512, EC 2.7.2.3). Catalysed by phosphoglycerate kinase: pgk (A6035_08110).
4) 3-Phospho-D-glycerate <=> 2-Phospho-D-glycerate. 2-Phospho-D-glycerate <=> 3-Phospho-D-glycerate (R01518, EC 5.4.2.11). Catalysed by 2,3-bisphosphoglycerate-dependent phosphoglycerate mutase: gpmA (A6035_13355).
5) 2-Phospho-D-glycerate <=> Phosphoenolpyruvate. 2-Phospho-D-glycerate <=> Phosphoenolpyruvate + H2O (R00658, EC 4.2.1.11). Catalysed by enolase 1/2/3: eno (A6035_10540).
6) Phosphoenolpyruvate => Pyruvate. ATP + Pyruvate <=> ADP + Phosphoenolpyruvate (R00200, EC 2.7.1.40). Catalysed by pyruvate kinase: A6035_06905.

## Reaction sequence 4
1) L-Aspartate => 4-Phospho-L-aspartate. Reaction R00480 (A6035_02360), as in step 1 of reaction sequence 2.
2) 4-Phospho-L-aspartate => L-Aspartate 4-semialdehyde. Reaction R02291 (A6035_02375), as in step 2 of reaction sequence 2.
3) L-Aspartate 4-semialdehyde => L-Homoserine. L-Homoserine + NAD+ <=> L-Aspartate 4-semialdehyde + NADH + H+ (R01773, EC 1.1.1.3). Catalysed by homoserine dehydrogenase: A6035_09445. Alternatively: L-Homoserine + NADP+ <=> L-Aspartate 4-semialdehyde + NADPH + H+ (R01775, EC 1.1.1.3). Catalysed by homoserine dehydrogenase: A6035_09445.
4) L-Homoserine => O-Phospho-L-homoserine. ATP + L-Homoserine <=> ADP + O-Phospho-L-homoserine (R01771, EC 2.7.1.39). Catalysed by homoserine kinase: A6035_09435.
5) O-Phospho-L-homoserine => L-Threonine. O-Phospho-L-homoserine + H2O <=> L-Threonine + Orthophosphate (R01466, EC 4.2.3.1). Catalysed by threonine synthase: A6035_09440.

## Reaction sequence 5
1) L-Glutamate => N-Acetyl-L-glutamate. Acetyl-CoA + L-Glutamate <=> CoA + N-Acetyl-L-glutamate (R00259, EC 2.3.1.1). Catalysed by glutamate N-acetyltransferase / amino-acid N-acetyltransferase: A6035_14930; N-acetylglutamate synthase: A6035_13660.
2) N-Acetyl-L-glutamate => N-Acetyl-L-glutamate 5-phosphate. ATP + N-Acetyl-L-glutamate <=> ADP + N-Acetyl-L-glutamate 5-phosphate (R02649, EC 2.7.2.8). Catalysed by acetylglutamate kinase: A6035_07075.
3) N-Acetyl-L-glutamate 5-phosphate => N-Acetyl-L-glutamate 5-semialdehyde. N-Acetyl-L-glutamate 5-semialdehyde + Orthophosphate + NADP+ <=> N-Acetyl-L-glutamate 5-phosphate + NADPH + H+ (R03443, EC 1.2.1.38). Catalysed by N-acetyl-gamma-glutamyl-phosphate reductase: A6035_07065.
4) N-Acetyl-L-glutamate 5-semialdehyde => N-Acetylornithine. N-Acetylornithine + 2-Oxoglutarate <=> N-Acetyl-L-glutamate 5-semialdehyde + L-Glutamate (R02283, EC 2.6.1.11). Catalysed by acetylornithine/N-succinyldiaminopimelate aminotransferase: A6035_07080.
5) N-Acetylornithine => L-Ornithine. N-Acetylornithine + L-Glutamate <=> L-Ornithine + N-Acetyl-L-glutamate (R02282, EC 2.3.1.35). Catalysed by glutamate N-acetyltransferase / amino-acid N-acetyltransferase: A6035_14930.

## Reaction sequence 6
1) D-Fructose 6-phosphate + D-Glyceraldehyde 3-phosphate <=> D-Erythrose 4-phosphate + D-Xylulose 5-phosphate (R01067, EC 2.2.1.1). Catalysed by transketolase: A6035_08075.
2) D-Erythrose 4-phosphate + D-Fructose 6-phosphate <=> Sedoheptulose 7-phosphate + D-Glyceraldehyde 3-phosphate. Sedoheptulose 7-phosphate + D-Glyceraldehyde 3-phosphate <=> D-Erythrose 4-phosphate + D-Fructose 6-phosphate (R08575, EC 2.2.1.2). Catalysed by transaldolase: A6035_08080.
3) Sedoheptulose 7-phosphate + D-Glyceraldehyde 3-phosphate <=> D-Ribose 5-phosphate + D-Xylulose 5-phosphate (R01641, EC 2.2.1.1). Catalysed by transketolase: A6035_08075.
4) D-Xylulose 5-phosphate <=> D-Ribulose 5-phosphate. D-Ribulose 5-phosphate <=> D-Xylulose 5-phosphate (R01529, EC 5.1.3.1). Catalysed by ribulose-phosphate 3-epimerase: A6035_08165.
5) D-Ribulose 5-phosphate <=> D-Ribose 5-phosphate. D-Ribose 5-phosphate <=> D-Ribulose 5-phosphate (R01056, EC 5.3.1.6). Catalysed by ribose 5-phosphate isomerase B: A6035_05515.

## Reaction sequence 7
1) 3-Phospho-D-glycerate <=> 3-Phosphonooxypyruvate. 3-Phospho-D-glycerate + NAD+ <=> 3-Phosphonooxypyruvate + NADH + H+ (R01513, EC 1.1.1.95). Catalysed by D-3-phosphoglycerate dehydrogenase / 2-oxoglutarate reductase: A6035_09160.
2) 3-Phosphonooxypyruvate <=> O-Phospho-L-serine. O-Phospho-L-serine + 2-Oxoglutarate <=> 3-Phosphonooxypyruvate + L-Glutamate (R04173, EC 2.6.1.52). Catalysed by phosphoserine aminotransferase: A6035_04280.
3) O-Phospho-L-serine => L-Serine. O-Phospho-L-serine + H2O <=> L-Serine + Orthophosphate (R00582, EC 3.1.3.3). Catalysed by phosphoserine phosphatase: A6035_05255.

## Reaction sequence 8
1) Oxaloacetate + Acetyl-CoA => Citrate. Citrate + CoA <=> Acetyl-CoA + H2O + Oxaloacetate (R00351, EC 2.3.3.1). Catalysed by citrate synthase: gltA (A6035_04290).
2) Citrate => Isocitrate. Citrate <=> cis-Aconitate + H2O (R01325, EC 4.2.1.3). Catalysed by aconitate hydratase: acnA (A6035_07950), acnA (A6035_12570). Then: Isocitrate <=> cis-Aconitate + H2O (R01900, EC 4.2.1.3). Catalysed by aconitate hydratase: acnA. Alternatively: Citrate <=> Isocitrate (R01324, EC 4.2.1.3). Catalysed by aconitate hydratase: acnA.
3) Isocitrate => 2-Oxoglutarate. Isocitrate + NADP+ <=> Oxalosuccinate + NADPH + H+ (R01899, EC 1.1.1.42). Catalysed by isocitrate dehydrogenase: A6035_04595, A6035_09910. Then: Oxalosuccinate <=> 2-Oxoglutarate + CO2 (R00268, EC 1.1.1.42). Catalysed by isocitrate dehydrogenase: A6035_04595, A6035_09910. Alternatively: Isocitrate + NADP+ <=> 2-Oxoglutarate + CO2 + NADPH + H+ (R00267, EC 1.1.1.42). Catalysed by isocitrate dehydrogenase: A6035_04595, A6035_09910.

## Reaction sequence 9
1) L-Glutamate => L-Glutamyl 5-phosphate. ATP + L-Glutamate <=> ADP + L-Glutamyl 5-phosphate (R00239, EC 2.7.2.11). Catalysed by glutamate 5-kinase: A6035_05675.
2) L-Glutamyl 5-phosphate => L-Glutamate 5-semialdehyde. L-Glutamate 5-semialdehyde + Orthophosphate + NADP+ <=> L-Glutamyl 5-phosphate + NADPH + H+ (R03313, EC 1.2.1.41). Catalysed by glutamate-5-semialdehyde dehydrogenase: A6035_05745.
3) L-Glutamate 5-semialdehyde => (S)-1-Pyrroline-5-carboxylate. L-Glutamate 5-semialdehyde <=> (S)-1-Pyrroline-5-carboxylate + H2O (R03314). Non-enzymatic.
4) (S)-1-Pyrroline-5-carboxylate => L-Proline. L-Proline + NADP+ <=> (S)-1-Pyrroline-5-carboxylate + NADPH + H+ (R01251, EC 1.5.1.2). Catalysed by pyrroline-5-carboxylate reductase: A6035_13325.

## Reaction sequence 10
1) Carbamoyl phosphate + L-Ornithine => L-Citrulline. Carbamoyl phosphate + L-Ornithine <=> Orthophosphate + L-Citrulline (R01398, EC 2.1.3.3). Catalysed by ornithine carbamoyltransferase: A6035_07085.
2) L-Citrulline + L-Aspartate => N-(L-Arginino)succinate. ATP + L-Citrulline + L-Aspartate <=> AMP + Diphosphate + N-(L-Arginino)succinate (R01954, EC 6.3.4.5). Catalysed by argininosuccinate synthase: A6035_07095.
3) N-(L-Arginino)succinate => L-Arginine + Fumarate. N-(L-Arginino)succinate <=> Fumarate + L-Arginine (R01086, EC 4.3.2.1). Catalysed by argininosuccinate lyase: A6035_07100.

## Reaction sequence 11
1) L-Serine => O-Acetyl-L-serine. L-Serine + Acetyl-CoA <=> O-Acetyl-L-serine + CoA (R00586, EC 2.3.1.30). Catalysed by serine O-acetyltransferase: A6035_01420, A6035_15415.
2) O-Acetyl-L-serine + Hydrogen sulfide => L-Cysteine. O-Acetyl-L-serine + Hydrogen sulfide <=> L-Cysteine + Acetate (R00897, EC 2.5.1.47). Catalysed by cysteine synthase: A6035_01425.

## Reaction sequence 12 (genes listed for only part of it)
1) L-Aspartate => 4-Phospho-L-aspartate. Reaction R00480 (A6035_02360), as in step 1 of reaction sequence 2.
2) 4-Phospho-L-aspartate => L-Aspartate 4-semialdehyde. Reaction R02291 (A6035_02375), as in step 2 of reaction sequence 2.
3) L-Aspartate 4-semialdehyde => L-Homoserine. Reaction R01773 (A6035_09445), as in step 3 of reaction sequence 4. Alternatively: Reaction R01775 (A6035_09445), as in step 3 of reaction sequence 4.
4) L-Homoserine => O-Succinyl-L-homoserine. Succinyl-CoA + L-Homoserine <=> CoA + O-Succinyl-L-homoserine (R01777, EC 2.3.1.46). Catalysed by homoserine O-acetyltransferase/O-succinyltransferase: A6035_04585.
5) O-Succinyl-L-homoserine => L-Cystathionine. Reaction R03260. No gene is listed for this step.
6) From the product of step 3: L-Homoserine => O-Phospho-L-homoserine. Reaction R01771 (A6035_09435), as in step 4 of reaction sequence 4.
7) O-Phospho-L-homoserine => L-Cystathionine. Reaction R13363. No gene is listed for this step.
8) L-Cystathionine => L-Homocysteine. L-Cystathionine + H2O <=> L-Homocysteine + Ammonia + Pyruvate (R01286, EC 4.4.1.13). Catalysed by cysteine-S-conjugate beta-lyase: A6035_04160.
9) L-Homocysteine => L-Methionine. 5-Methyltetrahydrofolate + L-Homocysteine <=> Tetrahydrofolate + L-Methionine (R00946, EC 2.1.1.13). Catalysed by 5-methyltetrahydrofolate--homocysteine methyltransferase: A6035_07780. Alternatively: 5-Methyltetrahydropteroyltri-L-glutamate + L-Homocysteine <=> Tetrahydropteroyltri-L-glutamate + L-Methionine (R04405, EC 2.1.1.14). Catalysed by 5-methyltetrahydropteroyltriglutamate--homocysteine methyltransferase: A6035_13505.

## Reaction sequence 13 (genes listed for only part of it)
1) 5-Phospho-alpha-D-ribose 1-diphosphate => 1-(5-Phospho-D-ribosyl)-ATP. 1-(5-Phospho-D-ribosyl)-ATP + Diphosphate <=> ATP + 5-Phospho-alpha-D-ribose 1-diphosphate (R01071, EC 2.4.2.17). Catalysed by ATP phosphoribosyltransferase: A6035_07760.
2) 1-(5-Phospho-D-ribosyl)-ATP => Phosphoribosyl-AMP. 1-(5-Phospho-D-ribosyl)-ATP + H2O <=> Phosphoribosyl-AMP + Diphosphate (R04035, EC 3.6.1.31). Catalysed by phosphoribosyl-ATP pyrophosphohydrolase: hisE (A6035_07765).
3) Phosphoribosyl-AMP => 5-(5-Phospho-D-ribosylaminoformimino)-1-(5-phosphoribosyl)-imidazole-4-carboxamide. Phosphoribosyl-AMP + H2O <=> 5-(5-Phospho-D-ribosylaminoformimino)-1-(5-phosphoribosyl)-imidazole-4-carboxamide (R04037, EC 3.5.4.19). Catalysed by phosphoribosyl-AMP cyclohydrolase: A6035_06865.
4) 5-(5-Phospho-D-ribosylaminoformimino)-1-(5-phosphoribosyl)-imidazole-4-carboxamide <=> N-(5'-Phospho-D-1'-ribulosylformimino)-5-amino-1-(5''-phospho-D-ribosyl)-4-imidazolecarboxamide (R04640, EC 5.3.1.16). Catalysed by phosphoribosyl isomerase A: A6035_06850.
5) N-(5'-Phospho-D-1'-ribulosylformimino)-5-amino-1-(5''-phospho-D-ribosyl)-4-imidazolecarboxamide => D-erythro-1-(Imidazol-4-yl)glycerol 3-phosphate. N-(5'-Phospho-D-1'-ribulosylformimino)-5-amino-1-(5''-phospho-D-ribosyl)-4-imidazolecarboxamide + L-Glutamine <=> D-erythro-1-(Imidazol-4-yl)glycerol 3-phosphate + 1-(5'-Phosphoribosyl)-5-amino-4-imidazolecarboxamide + L-Glutamate (R04558, EC 4.3.2.10). Catalysed by imidazole glycerol-phosphate synthase subunit HisF: A6035_06860; imidazole glycerol-phosphate synthase subunit HisH: A6035_06840.
6) D-erythro-1-(Imidazol-4-yl)glycerol 3-phosphate => 3-(Imidazol-4-yl)-2-oxopropyl phosphate. D-erythro-1-(Imidazol-4-yl)glycerol 3-phosphate <=> 3-(Imidazol-4-yl)-2-oxopropyl phosphate + H2O (R03457, EC 4.2.1.19). Catalysed by imidazoleglycerol-phosphate dehydratase: A6035_06830.
7) 3-(Imidazol-4-yl)-2-oxopropyl phosphate => L-Histidinol phosphate. L-Histidinol phosphate + 2-Oxoglutarate <=> 3-(Imidazol-4-yl)-2-oxopropyl phosphate + L-Glutamate (R03243, EC 2.6.1.9). Catalysed by histidinol-phosphate aminotransferase: A6035_02060, A6035_06085, A6035_06825.
8) L-Histidinol phosphate => L-Histidinol. Reaction R03013. No gene is listed for this step.
9) L-Histidinol => L-Histidinal. Reaction R03012. No gene is listed for this step.
10) L-Histidinal => L-Histidine. Reaction R01163. No gene is listed for this step.

## Reaction sequence 14 (genes listed for only part of it)
1) Phosphoenolpyruvate + D-Erythrose 4-phosphate => 2-Dehydro-3-deoxy-D-arabino-heptonate 7-phosphate. Phosphoenolpyruvate + D-Erythrose 4-phosphate + H2O <=> 2-Dehydro-3-deoxy-D-arabino-heptonate 7-phosphate + Orthophosphate (R01826, EC 2.5.1.54). Catalysed by 3-deoxy-7-phosphoheptulonate synthase: A6035_06360, A6035_10165.
2) 2-Dehydro-3-deoxy-D-arabino-heptonate 7-phosphate => 3-Dehydroquinate. 2-Dehydro-3-deoxy-D-arabino-heptonate 7-phosphate <=> 3-Dehydroquinate + Orthophosphate (R03083, EC 4.2.3.4). Catalysed by 3-dehydroquinate synthase: A6035_08265.
3) 3-Dehydroquinate => 3-Dehydroshikimate. 3-Dehydroquinate <=> 3-Dehydroshikimate + H2O (R03084, EC 4.2.1.10). Catalysed by 3-dehydroquinate dehydratase I: A6035_15315.
4) 3-Dehydroshikimate => Shikimate. Reaction R02413. No gene is listed for this step.
5) Shikimate => Shikimate 3-phosphate. ATP + Shikimate <=> ADP + Shikimate 3-phosphate (R02412, EC 2.7.1.71). Catalysed by shikimate kinase: A6035_08270.
6) Shikimate 3-phosphate => 5-O-(1-Carboxyvinyl)-3-phosphoshikimate. Phosphoenolpyruvate + Shikimate 3-phosphate <=> Orthophosphate + 5-O-(1-Carboxyvinyl)-3-phosphoshikimate (R03460, EC 2.5.1.19). Catalysed by 3-phosphoshikimate 1-carboxyvinyltransferase: A6035_04955.
7) 5-O-(1-Carboxyvinyl)-3-phosphoshikimate => Chorismate. 5-O-(1-Carboxyvinyl)-3-phosphoshikimate <=> Chorismate + Orthophosphate (R01714, EC 4.2.3.5). Catalysed by chorismate synthase: A6035_08275.

## Reaction sequence 15
1) Chorismate => Anthranilate. Chorismate + Ammonia <=> Anthranilate + Pyruvate + H2O (R00985, EC 4.1.3.27). Catalysed by anthranilate synthase component I: A6035_06875. Alternatively: Chorismate + L-Glutamine <=> Anthranilate + Pyruvate + L-Glutamate (R00986, EC 4.1.3.27). Catalysed by anthranilate synthase component I: A6035_06875.
2) Anthranilate => N-(5-Phospho-D-ribosyl)anthranilate. N-(5-Phospho-D-ribosyl)anthranilate + Diphosphate <=> Anthranilate + 5-Phospho-alpha-D-ribose 1-diphosphate (R01073, EC 2.4.2.18). Catalysed by anthranilate phosphoribosyltransferase: A6035_06305.
3) N-(5-Phospho-D-ribosyl)anthranilate <=> 1-(2-Carboxyphenylamino)-1-deoxy-D-ribulose 5-phosphate (R03509, EC 5.3.1.24). Catalysed by phosphoribosyl isomerase A: A6035_06850.
4) 1-(2-Carboxyphenylamino)-1-deoxy-D-ribulose 5-phosphate => Indoleglycerol phosphate. 1-(2-Carboxyphenylamino)-1-deoxy-D-ribulose 5-phosphate <=> Indoleglycerol phosphate + CO2 + H2O (R03508, EC 4.1.1.48). Catalysed by indole-3-glycerol phosphate synthase: A6035_06885.
5) Indoleglycerol phosphate => L-Tryptophan. L-Serine + Indoleglycerol phosphate <=> L-Tryptophan + D-Glyceraldehyde 3-phosphate + H2O (R02722, EC 4.2.1.20). Catalysed by tryptophan synthase alpha chain: A6035_06895; tryptophan synthase beta chain: A6035_06890; tryptophan synthase beta chain: A6035_00165.

## Reaction sequence 16
1) Chorismate <=> Prephenate (R01715, EC 5.4.99.5). Catalysed by chorismate mutase: A6035_11095.
2) Prephenate => Phenylpyruvate. Prephenate <=> Phenylpyruvate + H2O + CO2 (R01373, EC 4.2.1.51). Catalysed by prephenate dehydratase: A6035_01740.
3) Phenylpyruvate => L-Phenylalanine. L-Phenylalanine + 2-Oxoglutarate <=> Phenylpyruvate + L-Glutamate (R00694, EC 2.6.1.9). Catalysed by histidinol-phosphate aminotransferase: A6035_02060, A6035_06085, A6035_06825.

## Reaction sequence 17
1) Chorismate => Prephenate. Reaction R01715 (A6035_11095), as in step 1 of reaction sequence 16.
2) Prephenate => 3-(4-Hydroxyphenyl)pyruvate. Prephenate + NAD+ <=> 3-(4-Hydroxyphenyl)pyruvate + CO2 + NADH + H+ (R01728, EC 1.3.1.12). Catalysed by prephenate dehydrogenase: A6035_02135.
3) 3-(4-Hydroxyphenyl)pyruvate => L-Tyrosine. L-Tyrosine + 2-Oxoglutarate <=> 3-(4-Hydroxyphenyl)pyruvate + L-Glutamate (R00734, EC 2.6.1.9). Catalysed by histidinol-phosphate aminotransferase: A6035_02060, A6035_06085, A6035_06825.

## Reaction sequence 18 (genes listed for only part of it)
1) Pyruvate => (R)-2-Methylmalate. Reaction R07399. No gene is listed for this step.
2) (R)-2-Methylmalate => 2-Methylmaleate. (R)-2-Methylmalate <=> 2-Methylmaleate + H2O (R03896, EC 4.2.1.35). Catalysed by 3-isopropylmalate/(R)-2-methylmalate dehydratase large subunit: A6035_04630, A6035_09085; 3-isopropylmalate/(R)-2-methylmalate dehydratase small subunit: A6035_04635, A6035_09080.
3) 2-Methylmaleate => D-erythro-3-Methylmalate. 2-Methylmaleate + H2O <=> D-erythro-3-Methylmalate (R03898, EC 4.2.1.35). Catalysed by 3-isopropylmalate/(R)-2-methylmalate dehydratase large subunit: A6035_04630, A6035_09085; 3-isopropylmalate/(R)-2-methylmalate dehydratase small subunit: A6035_04635, A6035_09080.
4) D-erythro-3-Methylmalate => 2-Oxobutanoate. 2-Oxobutanoate + CO2 + NADH + H+ <=> D-erythro-3-Methylmalate + NAD+ (R00994, EC 1.1.1.85). Catalysed by 3-isopropylmalate dehydrogenase: A6035_09155.

## Reaction sequence 19 (genes listed for only part of it)
1) D-Ribulose 5-phosphate + Formaldehyde <=> D-arabino-Hex-3-ulose 6-phosphate. Reaction R05338. No gene is listed for this step.
2) D-arabino-Hex-3-ulose 6-phosphate <=> D-Fructose 6-phosphate. Reaction R05339. No gene is listed for this step.
3) D-Fructose 6-phosphate <=> D-Fructose 1,6-bisphosphate. ATP + D-Fructose 6-phosphate <=> ADP + D-Fructose 1,6-bisphosphate (R00756, EC 2.7.1.11). Catalysed by ATP-dependent phosphofructokinase / diphosphate-dependent phosphofructokinase: A6035_09230.
4) D-Fructose 1,6-bisphosphate <=> D-Glyceraldehyde 3-phosphate. D-Fructose 1,6-bisphosphate <=> Glycerone phosphate + D-Glyceraldehyde 3-phosphate (R01068, EC 4.1.2.13). Catalysed by fructose-bisphosphate aldolase, class II: A6035_14265.

## Further reactions
L-Threonine => 2-Oxobutanoate. L-Threonine <=> 2-Oxobutanoate + Ammonia (R00996, EC 4.3.1.19). Catalysed by threonine dehydratase: A6035_06560.
L-Methionine => S-Adenosyl-L-methionine. Orthophosphate + Diphosphate + S-Adenosyl-L-methionine <=> ATP + L-Methionine + H2O (R00177, EC 2.5.1.6). Catalysed by S-adenosylmethionine synthetase: A6035_08190.
S-Adenosyl-L-homocysteine => S-Ribosyl-L-homocysteine. S-Adenosyl-L-homocysteine + H2O <=> S-Ribosyl-L-homocysteine + Adenine (R00194, EC 3.2.2.9). Catalysed by adenosylhomocysteine nucleosidase: A6035_01290.
L-Arogenate => L-Phenylalanine. L-Arogenate <=> L-Phenylalanine + H2O + CO2 (R00691, EC 4.2.1.51). Catalysed by prephenate dehydratase: A6035_01740.
D-Ribose 5-phosphate => 5-Phospho-alpha-D-ribose 1-diphosphate. ATP + D-Ribose 5-phosphate <=> AMP + 5-Phospho-alpha-D-ribose 1-diphosphate (R01049, EC 2.7.6.1). Catalysed by ribose-phosphate pyrophosphokinase: A6035_10675.
L-Aspartate 4-semialdehyde => L-2,4-Diaminobutanoate. L-Glutamate + L-Aspartate 4-semialdehyde <=> 2-Oxoglutarate + L-2,4-Diaminobutanoate (R06977, EC 2.6.1.76). Catalysed by diaminobutyrate-2-oxoglutarate transaminase: A6035_15030.
3-Methyl-2-oxobutanoic acid => alpha-Isopropylmalate. alpha-Isopropylmalate + CoA <=> Acetyl-CoA + 3-Methyl-2-oxobutanoic acid + H2O (R01213, EC 2.3.3.13). Catalysed by 2-isopropylmalate synthase: A6035_02340.
alpha-Isopropylmalate => (2R,3S)-3-Isopropylmalate. (2R,3S)-3-Isopropylmalate <=> alpha-Isopropylmalate (R10170, EC 4.2.1.33). Catalysed by 3-isopropylmalate/(R)-2-methylmalate dehydratase large subunit: A6035_04630, A6035_09085; 3-isopropylmalate/(R)-2-methylmalate dehydratase small subunit: A6035_04635, A6035_09080.
(2R,3S)-3-Isopropylmalate => 4-Methyl-2-oxopentanoate. (2R,3S)-3-Isopropylmalate + NAD+ <=> 4-Methyl-2-oxopentanoate + CO2 + NADH + H+ (R10052, EC 1.1.1.85). Catalysed by 3-isopropylmalate dehydrogenase: A6035_09155.
L-Aspartate => L-Asparagine. ATP + L-Aspartate + L-Glutamine + H2O <=> AMP + Diphosphate + L-Asparagine + L-Glutamate (R00578, EC 6.3.5.4). Catalysed by asparagine synthase (glutamine-hydrolysing): A6035_06245.
L-Glutamate => L-Glutamine. ATP + L-Glutamate + Ammonia <=> ADP + Orthophosphate + L-Glutamine (R00253, EC 6.3.1.2). Catalysed by glutamine synthetase: A6035_00305, A6035_00640, A6035_02455, A6035_06135, A6035_06170.
L-Glutamine => L-Glutamate. 2 L-Glutamate + NADP+ <=> L-Glutamine + 2-Oxoglutarate + NADPH + H+ (R00114, EC 1.4.1.13). Catalysed by glutamate synthase (NADPH) large chain: A6035_01495; glutamate synthase (NADPH) small chain: gltD (A6035_01500).
Glycine <=> L-Serine. 5,10-Methylenetetrahydrofolate + Glycine + H2O <=> Tetrahydrofolate + L-Serine (R00945, EC 2.1.2.1). Catalysed by glycine hydroxymethyltransferase: A6035_10130.
L-Serine => Pyruvate. L-Serine <=> Pyruvate + Ammonia (R00220, EC 4.3.1.19). Catalysed by threonine dehydratase: A6035_06560.
2-Oxoglutarate <=> L-Glutamate. L-Alanine + 2-Oxoglutarate <=> Pyruvate + L-Glutamate (R00258, EC 2.6.1.2). Catalysed by alanine-synthesizing transaminase: A6035_14460, A6035_16080.
(S)-1-Pyrroline-5-carboxylate => L-Proline. L-Proline + NAD+ <=> (S)-1-Pyrroline-5-carboxylate + NADH + H+ (R01248, EC 1.5.1.2). Catalysed by pyrroline-5-carboxylate reductase: A6035_13325.
O-Phospho-L-serine => L-Cysteine. O-Phospho-L-serine + Hydrogen sulfide <=> L-Cysteine + Orthophosphate (R07274, EC 2.5.1.47). Catalysed by cysteine synthase: A6035_01425.
L-Leucine <=> 4-Methyl-2-oxopentanoate. L-Leucine + 2-Oxoglutarate <=> 4-Methyl-2-oxopentanoate + L-Glutamate (R01090, EC 2.6.1.42). Catalysed by branched-chain amino acid aminotransferase: A6035_06215.

The pathway described above: Biosynthesis of amino acids - Dietzia lutea
KEGG pathway dlu01230
Class: Pathway map

## Modules complete in this genome
Valine/isoleucine biosynthesis, pyruvate => valine / 2-oxobutanoate => isoleucine (M00019)
Serine biosynthesis, glycerate-3P => serine (M00020)
Cysteine biosynthesis, serine => cysteine (M00021)
Ornithine biosynthesis, glutamate => ornithine (M00028)
Ectoine biosynthesis, aspartate => ectoine (M00033)
Citrate cycle, first carbon oxidation, oxaloacetate => 2-oxoglutarate (M00010)
Glycolysis, core module involving three-carbon compounds (M00002)
PRPP biosynthesis, ribose-5P => PRPP (M00005)
Pentose phosphate pathway, non-oxidative phase, fructose-6P => ribose-5P (M00007)
Proline biosynthesis, glutamate => proline (M00015)
Lysine biosynthesis, succinyl-DAP pathway, aspartate => lysine (M00016)
Threonine biosynthesis, aspartate => homoserine => threonine (M00018)
Isoleucine biosynthesis, threonine => 2-oxobutanoate => isoleucine (M00570)
Leucine biosynthesis, 2-oxoisovalerate => 2-oxoisocaproate (M00432)
Arginine biosynthesis, ornithine => arginine (M00844)
